Lactobacillus plantarum strain P26 (Tjmoutinho/Lactobacillus): beta-Alanine metabolism
Organism: Lactiplantibacillus plantarum
4 reactions and 5 genes.
The model file names no subsystems; reactions are grouped by the subsystem or pathway that their identifiers have in BiGG, VMH, KEGG or MetaCyc, so a group may be only a fragment of its pathway.

1. N-Acetyl-beta-alanine amidohydrolase (rxn00658_c), EC 3.5.1.21
   H2O + N-Acetyl-beta-alanine <-> Acetate + beta-Alanine  (cytosol)
   Genes: 1590_._330_._peg_._1389

2. 3-aminopropanal:NAD+ oxidoreductase (rxn00653_c), EC 1.2.1.-, 1.2.1.19, 1.2.1.3
   NADH + 2 H+ + beta-Alanine <-> H2O + NAD + 3-Aminopropanal  (cytosol)
   Genes: 1590_._330_._peg_._524

3. beta-alanyl-CoA ammonia-lyase (acryloyl-CoA-forming) (rxn02182_c), EC 4.3.1.6
   beta-Alanyl-CoA <-> NH3 + Acrylyl-CoA  (cytosol)
   Genes: 1590_._330_._peg_._1248

4. L-aspartate 1-carboxy-lyase (beta-alanine-forming) (rxn00346_c), EC 4.1.1.11, 4.1.1.15
   L-Aspartate + H+ -> CO2 + beta-Alanine  (cytosol)
   Genes: 1590_._330_._peg_._1369 or 1590_._330_._peg_._1150